Phenylalanine metabolism in Oscillibacter nov ERR1022355
Subsystem of AGORA2 Oscillibacter nov ERR1022355, a genome-scale metabolic model of Oscillibacter nov ERR1022355, version 2.01. It holds 8 reactions and 8 genes.
Reactions are grouped by the subsystem they have in other AGORA2 strains.

1. 3-deoxy-D-arabino-heptulosonate 7-phosphate synthetase, EC 4.1.2.15
   D-Erythrose 4-phosphate + Water + Phosphoenolpyruvate => 2-Dehydro-3-deoxy-D-arabino-heptonate 7-phosphate + hydrogenphosphate  (cytoplasm)
   Genes: unknown gene and ERR1022355.contigs.RAST.CDS.439 and unknown gene
   MetaNetX MNXR1486

2. 3-dehydroquinate synthase, EC 4.2.3.4
   2-Dehydro-3-deoxy-D-arabino-heptonate 7-phosphate => 3-Dehydroquinate + hydrogenphosphate  (cytoplasm)
   Genes: ERR1022355.contigs.RAST.CDS.437
   MetaNetX MNXR1594

3. 3-dehydroquinate dehydratase, irreversible, EC 4.2.1.10
   3-Dehydroquinate => 3-Dehydroshikimate + Water  (cytoplasm)
   Genes: ERR1022355.contigs.RAST.CDS.432
   MetaNetX MNXR55233

4. shikimate dehydrogenase, EC 1.1.1.25
   3-Dehydroshikimate + proton + Nicotinamide adenine dinucleotide phosphate - reduced <=> Nicotinamide adenine dinucleotide phosphate + Shikimate  (cytoplasm)
   Genes: ERR1022355.contigs.RAST.CDS.433
   MetaNetX MNXR55917

5. Phenylalanine Transaminase, EC 2.6.1.1, 2.6.1.42, 2.6.1.5, 2.6.1.57, 2.6.1.58, 2.6.1.9
   2-Oxoglutarate + L-phenylalanine <=> L-glutamate + keto-phenylpyruvate  (cytoplasm)
   Genes: ERR1022355.contigs.RAST.CDS.1363 and unknown gene
   Rhea 25155; KEGG R00694; MetaNetX MNXR102631

6. prephenate dehydratase, EC 4.2.1.51
   proton + Prephenate => Carbon dioxide + Water + keto-phenylpyruvate  (cytoplasm)
   Genes: ERR1022355.contigs.RAST.CDS.434
   MetaNetX MNXR4404

7. 3-phosphoshikimate 1-carboxyvinyltransferase, EC 2.5.1.19
   Phosphoenolpyruvate + Shikimate 5-phosphate <=> 5-O-(1-Carboxyvinyl)-3-phosphoshikimate + hydrogenphosphate  (cytoplasm)
   Genes: ERR1022355.contigs.RAST.CDS.436
   MetaNetX MNXR4464

8. chorismate synthase, EC 4.2.3.5
   5-O-(1-Carboxyvinyl)-3-phosphoshikimate => chorismate + hydrogenphosphate  (cytoplasm)
   Genes: ERR1022355.contigs.RAST.CDS.435
   MetaNetX MNXR1160